Cardiolipin Biosynthesis CL(i-12:0/a-15:0/a-25:0/i-17:0) (SMP0049868, PW050776)

Organism: Homo sapiens
Category: Disease

Reactions
1. NADH + Dihydroxyacetone phosphate + Hydrogen Ion => NAD + Glycerol 3-phosphate; enzyme: Glycerol-3-phosphate dehydrogenase [NAD(+)], cytoplasmic (GPD1)
2. Isododecanoyl-CoA + Glycerol 3-phosphate => Coenzyme A + LPA(i-12:0/0:0); enzyme: Glycerol-3-phosphate acyltransferase 1, mitochondrial (GPAM)
3. LPA(i-12:0/0:0) + Anteisopentadecanoyl-CoA => Coenzyme A + PA(i-12:0/a-15:0); enzyme: 1-acyl-sn-glycerol-3-phosphate acyltransferase epsilon (AGPAT5)
4. Cytidine triphosphate + PA(i-12:0/a-15:0) => CDP-DG(i-12:0/a-15:0) + Pyrophosphate; enzyme: Phosphatidate cytidylyltransferase 2 (CDS2); EC 2.7.7.41
5. CDP-DG(i-12:0/a-15:0) + Glycerol 3-phosphate => Cytidine monophosphate + PGP(i-12:0/a-15:0); enzyme: CDP-diacylglycerol--glycerol-3-phosphate 3-phosphatidyltransferase, mitochondrial (PGS1); EC 2.7.8.5
6. Water + PGP(i-12:0/a-15:0) => PG(i-12:0/a-15:0) + Phosphate; enzyme: Phosphatidylglycerophosphatase and protein-tyrosine phosphatase 1 (PTPMT1)
7. CDP-DG(a-25:0/i-17:0) + PG(i-12:0/a-15:0) => Cytidine monophosphate + CL(i-12:0/a-15:0/a-25:0/i-17:0); enzyme: Cardiolipin synthase (CRLS1)

Linked pathways
Glycolysis via Dihydroxyacetone phosphate

Proteins
Phosphatidate cytidylyltransferase 2 (CDS2, O95674); Cardiolipin synthase (CRLS1, Q9UJA2); CDP-diacylglycerol--glycerol-3-phosphate 3-phosphatidyltransferase, mitochondrial (PGS1, Q32NB8); Glycerol-3-phosphate acyltransferase 1, mitochondrial (GPAM, Q9HCL2); Glycerol-3-phosphate dehydrogenase [NAD(+)], cytoplasmic (GPD1, P21695); Phosphatidylglycerophosphatase and protein-tyrosine phosphatase 1 (PTPMT1, Q8WUK0); 1-acyl-sn-glycerol-3-phosphate acyltransferase epsilon (AGPAT5, Q9NUQ2)

Metabolites
Anteisopentadecanoyl-CoA; CDP-DG(a-25:0/i-17:0); CDP-DG(i-12:0/a-15:0); CL(i-12:0/a-15:0/a-25:0/i-17:0); Coenzyme A; Cytidine monophosphate; Cytidine triphosphate; Dihydroxyacetone phosphate; Glycerol 3-phosphate; Hydrogen Ion; Isododecanoyl-CoA; LPA(i-12:0/0:0); NAD; NADH; PA(i-12:0/a-15:0); PG(i-12:0/a-15:0); PGP(i-12:0/a-15:0); Phosphate; Pyrophosphate; Water

Description
Cardiolipin (CL) is an important component of the inner mitochondrial membrane where it constitutes about 20% of the total lipid composition. It is essential for the optimal function of numerous enzymes that are involved in mitochondrial energy metabolism. (Wikipedia) Cardiolipin biosynthesis occurs mainly in the mitochondria, but there also exists an alternative synthesis route for CDP-diacylglycerol that takes place in the endoplasmic reticulum. This second route may supplement this pathway. All membrane-localized enzymes are coloured dark green in the image. First, dihydroxyacetone phosphate (or glycerone phosphate) from glycolysis is used by the cytosolic enzyme glycerol-3-phosphate dehydrogenase [NAD(+)] to synthesize sn-glycerol 3-phosphate. Second, the mitochondrial outer membrane enzyme glycerol-3-phosphate acyltransferase esterifies an acyl-group to the sn-1 position of sn-glycerol 3-phosphate to form 1-acyl-sn-glycerol 3-phosphate (lysophosphatidic acid or LPA). Third, the enzyme 1-acyl-sn-glycerol-3-phosphate acyltransferase converts LPA into phosphatidic acid (PA or 1,2-diacyl-sn-glycerol 3-phosphate) by esterifying an acyl-group to the sn-2 position of the glycerol backbone. PA is then transferred to the inner mitochondrial membrane to continue cardiolipin synthesis. Fourth, magnesium-dependent phosphatidate cytidylyltransferase catalyzes the conversion of PA into CDP-diacylglycerol. Fifth, CDP-diacylglycerol--glycerol-3-phosphate 3-phosphatidyltransferase synthesizes phosphatidylglycerophosphate (PGP). Sixth, phosphatidylglycerophosphatase and protein-tyrosine phosphatase dephosphorylates PGP to form phosphatidylglycerol (PG). Last, cardiolipin synthase catalyzes the synthesis of cardiolipin by transferring a phosphatidyl group from a second CDP-diacylglycerol to PG. It requires a divalent metal cation cofactor. Newly synthesized cardiolipins undergo remodeling, a process carried out by the enzyme tafazzin. A mutated tafazzin gene disrupts this post-synthetic remodeling and causes Barth syndrome (BTHS), an X-linked human disease (PMID: 16973164). BTHS patients seem to lack acyl specificity and consequently, many potential cardiolipin species can exist (PMID: 16226238).

References
PMID 16678169, PMID 21173190, PMID 22409430, PMID 18238778, PMID 16460752, PMID 24549054, PMID 7772607, PMID 14702039, PMID 17974005